One subsystem of Eubacterium_rectale (ChildrenGutMicrobialGEMs), a genome-scale metabolic model of an organism that the file does not name: 7 reactions.

1. LL-2,6-Diaminoheptanedioate 2-epimerase, EC 5.1.1.7
   LL-2,6-Diaminopimelate ⇌ meso-2,6-Diaminopimelate  (cytosol)

2. UDP-N-acetylmuramoyl-L-alanyl-D-glutamate:meso-2,6-, EC 6.3.2.13
   ATP + meso-2,6-Diaminopimelate + UDP-N-acetylmuramoyl-L-alanyl-D-glutamate → H+ + ADP + Phosphate + UDP-N-acetylmuramoyl-L-alanyl-D-gamma-glutamyl-meso-2-6-diaminopimelate  (cytosol)

3. UDP-N-acetylmuramoyl-L-alanyl-D-glutamyl-meso-2,6-, EC 6.3.2.10
   ATP + UDP-N-acetylmuramoyl-L-alanyl-D-gamma-glutamyl-meso-2-6-diaminopimelate + Ala-Ala → H+ + ADP + Phosphate + UDP-N-acetylmuramoyl-L-alanyl-D-glutamyl-6-carboxy-L-lysyl-D-alanyl- D-alanine  (cytosol)

4. meso-2,6-Diaminoheptanedioate carboxy-lyase, EC 4.1.1.20
   H+ + meso-2,6-Diaminopimelate ⇌ CO2 + L-Lysine  (cytosol)

5. LL-2,6-diaminoheptanedioate:2-oxoglutarate aminotransferase, EC 2.6.1.83
   2-Oxoglutarate + LL-2,6-Diaminopimelate → H+ + H2O + L-Glutamate + tetrahydrodipicolinate  (cytosol)

6. N-Succinyl-L-2,6-diaminoheptanedioate:2-ocoglytarate, EC 2.6.1.17
   2-Oxoglutarate + N-Succinyl-L-2,6-diaminopimelate ⇌ L-Glutamate + N-Succinyl-L-2-amino-6-oxopimelate  (cytosol)

7. rxn03012, EC 3.5.99.-
   L-2-Amino-6-oxopimelate → H+ + H2O + tetrahydrodipicolinate  (cytosol)
   Genes: unknown gene

Subsystem: Lysine biosynthesis